Cysteine and methionine metabolism in Bacillus anthracis str. Ames
Subsystem of Bacillus anthracis str. Ames (ModelSEED/ProjectNotebooks), a genome-scale metabolic model of Bacillus anthracis str. Ames. It holds 26 reactions and 29 genes.
The model file names no subsystems; reactions are grouped by the subsystem or pathway that their identifiers have in BiGG, VMH, KEGG or MetaCyc, so a group may be only a fragment of its pathway.

reaction | equation | compartment | EC | gene rule | PMID
serine O-acetyltransferase | L-Serine + Acetyl-CoA → O-Acetyl-L-serine + CoA | cytosol | 2.3.1.30 | peg_84 | -
O3-Acetyl-L-serine acetate-lyase (adding hydrogen sulfide) | O-Acetyl-L-serine + H2S → H+ + Acetate + L-Cysteine | cytosol | 2.5.1.47, 2.5.1.65 | peg_64 or peg_1678 | -
O-Acetyl-L-homoserine acetate-lyase (adding methanethiol) | trdrd + H2S2O3 + O-Acetyl-L-homoserine ⇌ Sulfite + trdox + Acetate + Homocysteine | cytosol | - | peg_5232 | -
O-Acetyl-L-homoserine succinate-lyase (adding cysteine) | O-Acetyl-L-homoserine + L-Cysteine ⇌ H+ + Acetate + Cystathionine | cytosol | 2.5.1.48 | peg_4133 | -
5-Methyltetrahydropteroyltri-L-glutamate:L-homocysteine | Homocysteine + 5-Methyltetrahydropteroyltri-L-glutamate ⇌ Tetrahydropteroyltri-L-glutamate + L-Methionine | cytosol | 2.1.1.14 | peg_3881 | -
L-methionine:oxidized-thioredoxin S-oxidoreductase | trdox + H2O + L-Methionine ⇌ trdrd + L-Methionine S-oxide | cytosol | 1.8.4.13, 1.8.4.14 | peg_1693 or peg_5261 | -
ATP:L-methione S-adenosyltransferase | H2O + ATP + L-Methionine → S-Adenosyl-L-methionine + Phosphate + PPi | cytosol | 2.5.1.6 | peg_4639 | -
S-Adenosyl-L-methionine carboxy-lyase | H+ + S-Adenosyl-L-methionine → S-Adenosylmethioninamine + CO2 | cytosol | 4.1.1.50 | peg_4456 or peg_5042 | -
S-Adenosylmethioninamine:putrescine 3-aminopropyltransferase | S-Adenosylmethioninamine + Putrescine ⇌ H+ + Spermidine + 5-Methylthioadenosine | cytosol | 2.5.1.16 | peg_5041 or peg_5198 | -
Methylthioadenosine methylthioribohydrolase | H2O + 5-Methylthioadenosine ⇌ 5-Methylthio-D-ribose + Adenine | cytosol | 3.2.2.16, 3.2.2.9 | peg_4249 | -
S-Adenosyl-L-homocysteine homocysteinylribohydrolase | S-Adenosyl-homocysteine + H2O ⇌ Adenine + S-Ribosylhomocysteine | cytosol | 3.2.2.9 | peg_4249 | -
ATP:S5-methyl-5-thio-D-ribose 1-phosphotransferase | 5-Methylthio-D-ribose + ATP ⇌ methylthioribose-1-phosphate + ADP | cytosol | 2.7.1.100 | peg_321 or peg_3915 | -
5-Methylthio-5-deoxy-D-ribose-1-phosphate ketol-isomerase | methylthioribose-1-phosphate ⇌ methylthioribulose-1-phosphate | cytosol | 5.3.1.23 | peg_322 or peg_3914 | -
S-Methyl-5-thio-D-ribulose-1-phosphate hydro-lyase | methylthioribulose-1-phosphate → 2,3-diketo5-methylthio-1-phosphopentane + H2O | cytosol | 4.2.1.109 | peg_3920 | -
S-Adenosyl-L-methionine:DNA (cytosine-5-)-methyltransferase | S-Adenosyl-L-methionine + DNA cytosine → H+ + S-Adenosyl-homocysteine + DNA 5-methylcytosine | cytosol | 2.1.1.37 | peg_4250 | -
5-Methyltetrahydrofolate:L-homocysteine S-methyltransferase | 5-Methyltetrahydrofolate + Homocysteine ⇌ Tetrahydrofolate + L-Methionine | cytosol | 2.1.1.13 | peg_4131 | -
2-keto-4-methylthiobutyrate transamination | 4-methylthio 2-oxobutyrate + L-Glutamate ⇌ 2-Oxoglutarate + L-Methionine | cytosol | 2.6.1.5, 2.6.1.57 | peg_3917 | -
O-Succinyl-L-homoserine succinate-lyase (adding cysteine) | O-Succinyl-L-homoserine + H2S ⇌ H+ + Homocysteine + Succinate | cytosol | 2.5.1.-, 2.5.1.48 | peg_5232 | -
L-Cysteine L-homocysteine-lyase (deaminating) | H2O + L-Cysteine → NH3 + Pyruvate + H2S | cytosol | 4.1.99.1, 4.4.1.1, 4.4.1.28 | peg_4247 or peg_4134 | -
O-Acetyl-L-homoserine acetate-lyase (adding methanethiol) | H2S + O-Acetyl-L-homoserine → H+ + Acetate + Homocysteine | cytosol | 2.5.1.49, 4.2.99.10 | peg_5232 | -
Succinyl-CoA:L-homoserine O-succinyltransferase | Succinyl-CoA + L-Homoserine → O-Succinyl-L-homoserine + CoA | cytosol | 2.3.1.46 | peg_5231 | -
O-Succinyl-L-homoserine succinate-lyase (adding cysteine) | O-Succinyl-L-homoserine + H2O → NH3 + 2-Oxobutyrate + H+ + Succinate | cytosol | 2.5.1.48, 4.3.1.- | peg_4133 | -
Acetyl-CoA:L-homoserine O-acetyltransferase | L-Homoserine + Acetyl-CoA → O-Acetyl-L-homoserine + CoA | cytosol | 2.3.1.31 | peg_4605 | -
2,3-diketo-5-methylthiopentyl-1-phosphate enolase | H+ + 2-Hydroxy-3-keto-5-methylthiopentenyl-1-phosphate → 2,3-diketo5-methylthio-1-phosphopentane | cytosol | 3.1.3.77, 5.3.2.5 | peg_3918 | -
2-hydroxy-3-keto-5-methylthiopentenyl-1-phosphate phophatase | 2-Hydroxy-3-keto-5-methylthiopentenyl-1-phosphate + H2O → 1,2-dihydroxy-3-keto-5-methylthiopentene + H+ + Phosphate | cytosol | 3.1.3.77, 3.1.3.87 | peg_3919 | -
1,2-dihydroxy-5-(methylthio)pent-1-en-3-one:oxygen oxidoreductase | O2 + 1,2-dihydroxy-3-keto-5-methylthiopentene → Formate + H+ + 4-methylthio 2-oxobutyrate | cytosol | 1.13.11.54 | peg_3921 | -